A KEGG organism pathway
Organism: Opacimonas immobilis (Prokaryotes > Bacteria > other Gammaproteobacteria > Opacimonas)
Genes are placed on KEGG's reference pathway by orthology. The organism may not use every step.
Only part of this genome's gene assignments is listed here.

## Reaction sequence 1 (genes listed for only part of it)
(1) Sulfate => Adenylyl sulfate. ATP + Sulfate <=> Diphosphate + Adenylyl sulfate (R00529, EC 2.7.7.4). Catalysed by sulfate adenylyltransferase subunit 1: cysN (ACM613_07230); sulfate adenylyltransferase subunit 2: cysD (ACM613_07245).
(2) Adenylyl sulfate => 3'-Phosphoadenylyl sulfate. ATP + Adenylyl sulfate <=> ADP + 3'-Phosphoadenylyl sulfate (R00509, EC 2.7.1.25). Catalysed by adenylylsulfate kinase: cysC (ACM613_07240).
(3) 3'-Phosphoadenylyl sulfate => Sulfite. Reaction R02021.
(4) Sulfite => Hydrogen sulfide. Hydrogen sulfide + 3 NADP+ + 3 H2O <=> Sulfite + 3 NADPH + 3 H+ (R00858, EC 1.8.1.2). Catalysed by sulfite reductase (NADPH) hemoprotein beta-component: cysI (ACM613_00760).

## Further reactions
Hydrogen sulfide => L-Cysteine. O-Acetyl-L-serine + Hydrogen sulfide <=> L-Cysteine + Acetate (R00897, EC 2.5.1.47). Catalysed by cysteine synthase: cysK (ACM613_08445).

Name of this pathway: Sulfur cycle - Opacimonas immobilis
KEGG pathway oim01320
Class: Pathway map

Sulfur is one of the six most common chemical elements CHNOPS that constitute living organisms. This map shows a biogeochemical cycle of sulfur compounds and how different microorganisms are responsible for chemical transformations under different environments including atmospheric, hydrospheric and lithospheric environments. Details of chemical reactions and responsible enzymes are shown in map00920 for Sulfur metabolism. Here chemical transformations are represented by KEGG modules, including sulfur reduction from elemental sulfur to hydrogen sulfide by sulfur-reducing bacteria and archaea, sulfide oxidation from hydrogen sulfide to elemental sulfur by sulfur-oxidizing phototrophs, sulfur oxidataion from thiosulfate to sulfate by sulfur-oxidizing chemotrophs, dissimilatory sulfate reduction by sulfate-reducing bacteria and archaea, and assimilatory sulfate reduction by both prokaryotes and eukaryotes excluding animals.

## Modules complete in this genome
Assimilatory sulfate reduction, sulfate => H2S (M00176)
